AGORA2 Bacillus subtilis subsp spizizenii DV1 B 1: Glycine, serine, alanine, and threonine metabolism
Organism: Bacillus subtilis subsp spizizenii DV1 B 1
24 reactions and 28 genes.

1. aspartate kinase, irreversible
   L-aspartate + ATP -> 4-Phospho-L-aspartate + ADP  (cytosol)
   Genes: 1051503.3.1826.peg or 1051503.3.2832.peg or 1051503.3.443.peg

2. aspartate-semialdehyde dehydrogenase, EC 1.2.1.11
   L-Aspartate 4-semialdehyde + NADP+ + phosphate <-> 4-Phospho-L-aspartate + H+ + NADPH  (cytosol)
   Genes: 1051503.3.1825_2.peg

3. betaine-aldehyde dehydrogenase, EC 1.2.1.8
   betaine aldehyde + H2O + NAD+ -> glycine betaine + 2 H+ + NADH  (cytosol)
   Genes: GYQ_RS0113585 or GYQ_RS0115715

4. betaine-aldehyde dehydrogenase, EC 1.2.1.8
   betaine aldehyde + H2O + NADP+ -> glycine betaine + 2 H+ + NADPH  (cytosol)
   Genes: GYQ_RS0115715 or GYQ_RS0113585

5. homoserine dehydrogenase (NADH), EC 1.1.1.3
   L-homoserine + NAD+ <-> L-Aspartate 4-semialdehyde + H+ + NADH  (cytosol)
   Genes: 1051503.3.3217.peg

6. homoserine dehydrogenase (NADPH), EC 1.1.1.3
   L-homoserine + NADP+ <-> L-Aspartate 4-semialdehyde + H+ + NADPH  (cytosol)
   Genes: 1051503.3.3217.peg

7. homoserine kinase, EC 2.7.1.39
   ATP + L-homoserine -> ADP + H+ + O-phosphonato-L-homoserine(2-)  (cytosol)
   Genes: 1051503.3.3215_6.peg or 1051503.3.701_6.peg

8. Threonine Synthase, EC 4.2.3.1
   H2O + O-phosphonato-L-homoserine(2-) -> phosphate + L-threonine  (cytosol)
   Genes: 1051503.3.2557.peg or 1051503.3.3216.peg

9. L-threonine dehydrogenase, EC 1.1.1.103
   NAD+ + L-threonine -> L-2-amino-3-oxobutanoic acid + H+ + NADH  (cytosol)
   Genes: 1051503.3.1849.peg

10. glycine C-acetyltransferase, EC 2.3.1.29
   Acetyl-CoA + Glycine <-> L-2-amino-3-oxobutanoic acid + CoA  (cytosol)
   Genes: 1051503.3.1850_4.peg

11. L-Threonine Deaminase, EC 4.3.1.19
   L-threonine -> 2-Oxobutanoate + Ammonium  (cytosol)
   Genes: 1051503.3.2129_3.peg

12. 3-Phospho-D-glycerateNAD+ 2-oxidoreductase, EC 1.1.1.95
   3-Phospho-D-glycerate + NAD+ <-> 3-phosphonatooxypyruvate(3-) + H+ + NADH  (cytosol)
   Genes: 1051503.3.2265.peg

13. Phosphoserine Transaminase, EC 2.6.1.52
   3-phosphonatooxypyruvate(3-) + L-glutamate -> 2-Oxoglutarate + O-Phospho-L-serine  (cytosol)
   Genes: 1051503.3.1069_2.peg

14. Phosphoserine Phosphatase (L-Serine), EC 3.1.3.3
   H2O + O-Phospho-L-serine -> phosphate + L-serine  (cytosol)
   Genes: 1051503.3.552_9.peg

15. glycine hydroxymethyltransferase
   L-serine + 5,6,7,8-Tetrahydrofolate -> Glycine + H2O + 5,10-Methylenetetrahydrofolate  (cytosol)
   Genes: 1051503.3.3728.peg

16. glycine-cleavage complex, EC 1.4.4.2
   Glycine + H+ + Lipoylprotein -> S-Aminomethyldihydrolipoylprotein + CO2  (cytosol)
   Genes: GYQ_RS0112310 or GYQ_RS0112315

17. glycine cleavage complex, EC 2.1.2.10
   S-Aminomethyldihydrolipoylprotein + 5,6,7,8-Tetrahydrofolate -> Dihydrolipolprotein + 5,10-Methylenetetrahydrofolate + Ammonium  (cytosol)
   Genes: GYQ_RS0116660 and GYQ_RS0112320

18. glycine-cleavage complex, EC 1.8.1.4
   Dihydrolipolprotein + NAD+ -> H+ + Lipoylprotein + NADH  (cytosol)
   Genes: (unknown gene and GYQ_RS0116660) or (GYQ_RS0116660 and GYQ_RS0112315 and GYQ_RS0112310)

19. serine-pyruvate aminotransferase, EC 2.6.1.51
   Pyruvate + L-serine <-> L-alanine + 3-hydroxypyruvate  (cytosol)
   Genes: GYQ_RS0116515 and GYQ_RS0116515

20. glycerate dehydrogenase, EC 1.1.1.29
   H+ + 3-hydroxypyruvate + NADH <-> D-glycerate + NAD+  (cytosol)
   Genes: GYQ_RS0117600 or GYQ_RS0110120

21. Glycerate dehydrogenase (NADP), EC 1.1.1.79, 1.1.1.81
   H+ + 3-hydroxypyruvate + NADPH <-> D-glycerate + NADP+  (cytosol)
   Genes: GYQ_RS0117600 or GYQ_RS0110120

22. phosphoserine phosphatase (d_Serine), EC 3.1.3.3
   H2O + D-O-Phosphoserine -> phosphate + D-serine  (cytosol)
   Genes: GYQ_RS0102860

23. d_Serine deaminase, EC 4.3.1.18
   D-serine -> Ammonium + Pyruvate  (cytosol)
   Genes: GYQ_RS0111885

24. sarcosine oxidase, EC 1.5.3.1
   H2O + O2 + Sarcosine -> formaldehyde + Glycine + Hydrogen peroxide  (cytosol)
   Genes: GYQ_RS0113555 and unknown gene

Genes: 1051503.3.1825_2.peg, 1051503.3.1826.peg, 1051503.3.2832.peg, 1051503.3.443.peg, GYQ_RS0113585, GYQ_RS0115715, GYQ_RS0112310, GYQ_RS0112315, GYQ_RS0116660, GYQ_RS0112320, 1051503.3.3728.peg, 1051503.3.1850_4.peg, GYQ_RS0117600, GYQ_RS0110120, 1051503.3.3217.peg, 1051503.3.3215_6.peg, 1051503.3.701_6.peg, 1051503.3.2265.peg, 1051503.3.1069_2.peg, GYQ_RS0102860, 1051503.3.552_9.peg, GYQ_RS0113555, GYQ_RS0111885, GYQ_RS0116515, 1051503.3.1849.peg, 1051503.3.2129_3.peg, 1051503.3.2557.peg, 1051503.3.3216.peg